One subsystem of AGORA2 Streptococcus mutans A9, a genome-scale metabolic model of Streptococcus mutans A9, version 2.01: 17 reactions and 12 genes.

1. Amylomaltase (maltotriose), EC 2.4.1.25
   Maltose + maltotriose => D-glucose + Maltotetraose  (cytosol)
   Genes: SMU54_RS08390
   MetaNetX MNXR94163

2. Sucrose:sucrose 1F-beta-D-fructosyltransferase
   2 Sucrose <=> 1F-beta-D-Fructosylsucrose + D-glucose  (cytosol)
   Genes: WP_002280832.1 or SMU54_RS01755

3. Amylomaltase (maltotetraose), EC 2.4.1.25
   Maltose + Maltotetraose => D-glucose + maltopentaose  (cytosol)
   Genes: SMU54_RS08390
   MetaNetX MNXR94164

4. Amylomaltase (maltopentaose), EC 2.4.1.25
   Maltose + maltopentaose => D-glucose + Maltohexaose  (cytosol)
   Genes: SMU54_RS08390
   MetaNetX MNXR94165

5. Amylomaltase (maltohexaose), EC 2.4.1.25
   Maltose + Maltohexaose => D-glucose + maltoheptaose  (cytosol)
   Genes: SMU54_RS08390
   MetaNetX MNXR94166

6. Maltodextrin phosphorylase (maltoheptaose), EC 2.4.1.1
   maltoheptaose + phosphate <=> D-Glucose 1-phosphate + Maltohexaose  (cytosol)
   Genes: SMU54_RS08385 or I6L88_RS01920 [WP_002273865.1]
   MetaNetX MNXR39736

7. 3 phospho D glyceroyl phosphate alpha D glucose 1 phosphate 6 phosphotransferase
   3-Phospho-D-glyceroyl phosphate + D-Glucose 1-phosphate <=> 3-Phospho-D-glycerate + Alpha-D-Glucose 1,6-bisphosphate  (cytosol)
   Genes: SMU54_RS06000
   MetaNetX MNXR33785

8. Maltodextrin phosphorylase (maltopentaose), EC 2.4.1.1
   maltopentaose + phosphate <=> D-Glucose 1-phosphate + Maltotetraose  (cytosol)
   Genes: SMU54_RS08385 or I6L88_RS01920 [WP_002273865.1]
   MetaNetX MNXR83380

9. Maltodextrin phosphorylase (maltohexaose), EC 2.4.1.1
   Maltohexaose + phosphate <=> D-Glucose 1-phosphate + maltopentaose  (cytosol)
   Genes: SMU54_RS08385 or I6L88_RS01920 [WP_002273865.1]
   MetaNetX MNXR39735

10. Alpha-Amylase, Extracellular (Strch1 -> Strch2)
   8 H2O + starch, structure 1 (1,6-{7[1,4-Glc], 4[1,4-Glc]}) => 8 D-glucose + starch, structure 2 (1,6-{2[1,4-Glc], [1,4-Glc]})  (extracellular space)
   MetaNetX MNXR95832

11. Oligo-1, 6-Glucosidase (Strch2 ->Strch3), Extracellular
   H2O + starch, structure 2 (1,6-{2[1,4-Glc], [1,4-Glc]}) => D-glucose + Maltose  (extracellular space)
   MetaNetX MNXR102084

12. beta-fructofuranosidase, EC 3.2.1.26
   H2O + Sucrose 6-phosphate => D-Fructose + D-Glucose 6-phosphate  (cytosol)
   Genes: SMU54_RS06265
   MetaNetX MNXR82862

13. glycogen synthase (ADPGlc), EC 2.4.1.21
   ADP alpha-D-glucoside(2-) => ADP + Glycogen + H+  (cytosol)
   Genes: SMU54_RS08260
   MetaNetX MNXR80378

14. glycogen phosphorylase
   Glycogen + phosphate => D-Glucose 1-phosphate  (cytosol)
   Genes: (I6L88_RS01920 [WP_002273865.1] or SMU54_RS08385) or (SMU54_RS08255 or WP_002280489.1)
   MetaNetX MNXR93939

15. Alpha-Glucosidase, EC 3.2.1.20
   H2O + Maltose => 2 D-glucose  (cytosol)
   Genes: SMU54_RS05245
   KEGG R00028; MetaNetX MNXR101350

16. maltose-6-phosphate hydrolase, EC 3.2.1.122
   H2O + Maltose 6-phosphate => D-Glucose 6-phosphate + D-glucose  (cytosol)
   MetaNetX MNXR93691

17. trehalose-6-phosphate hydrolase, EC 3.2.1.93
   H2O + alpha,alpha-Trehalose 6-phosphate => D-Glucose 6-phosphate + D-glucose  (cytosol)
   Genes: SMU54_RS07390
   MetaNetX MNXR93690

Genes: SMU54_RS08390, SMU54_RS06265, SMU54_RS06000, I6L88_RS01920, SMU54_RS08385, SMU54_RS08255, WP_002280489.1, SMU54_RS08260, SMU54_RS05245, WP_002280832.1, SMU54_RS01755, SMU54_RS07390

Subsystem: Starch and sucrose metabolism